One subsystem of KBase model GCF_001421015.2, a genome-scale metabolic model of Paenibacillus bovis: 28 reactions and 35 genes.
The model file names no subsystems; reactions are grouped by the subsystem or pathway that their identifiers have in BiGG, VMH, KEGG or MetaCyc, so a group may be only a fragment of its pathway.

1. biotin-carboxyl-carrier-protein:carbon-dioxide ligase (ADP-forming), EC 6.3.4.14
   ATP + H2CO3 + Holo-[carboxylase] <-> ADP + Phosphate + H+ + Carboxybiotin-carboxyl-carrier protein  (cytosol)
   Genes: AR543_RS17100 and AR543_RS17095 and AR543_RS16460

2. Dodecanoyl-[acyl-carrier protein]:malonyl-CoA C-acyltransferase(decarboxylating, oxoacyl- and enoyl-reducing), EC 1.3.1.9, 2.3.1.86
   NADH + 2 H+ + (2E)-Dodecenoyl-[acp] -> NAD + Dodecanoyl-ACP  (cytosol)
   Genes: AR543_RS19645

3. dodecanoyl-[acyl-carrier-protein]:malonyl-[acyl-carrier-protein] C-acyltransferase (decarboxylating), EC 2.3.1.179, 2.3.1.180, 2.3.1.41
   Dodecanoyl-ACP + Malonyl-acyl-carrierprotein- -> CO2 + 3-oxotetradecanoyl-acp + ACP  (cytosol)
   Genes: AR543_RS05815 and AR543_RS12990 and AR543_RS19625 and AR543_RS11095 and AR543_RS11115

4. (3R)-3-Hydroxytetradecanoyl-[acyl-carrier-protein]:NADP+ oxidoreductase, EC 1.1.1.100, 2.3.1.85, 2.3.1.86
   NADP + HMA <-> NADPH + 3-oxotetradecanoyl-acp  (cytosol)
   Genes: AR543_RS15045 and AR543_RS12640 and AR543_RS00470 and AR543_RS18675 and AR543_RS11620 and AR543_RS12070 and AR543_RS05495 and AR543_RS05615 and AR543_RS11105 and AR543_RS09435 and AR543_RS06160 and AR543_RS02395 and AR543_RS12105 and AR543_RS19100 and AR543_RS04110 and AR543_RS21520 and AR543_RS12415 and AR543_RS20850 and AR543_RS14215 and AR543_RS06315 and AR543_RS13500 and AR543_RS01410

5. [Acyl-carrier-protein] acetyltransferase
   CoA + H+ + hexadecanoyl-acp <-> Palmitoyl-CoA + ACP  (cytosol)
   Genes: AR543_RS11100

6. Malonyl-CoA:[acyl-carrier-protein] S-malonyltransferase, EC 2.3.1.39, 2.3.1.85, 2.3.1.86
   H+ + Malonyl-CoA + ACP <-> CoA + Malonyl-acyl-carrierprotein-  (cytosol)
   Genes: AR543_RS11100

7. butyryl-[acyl-carrier protein]:malonyl-[acyl-carrier-protein] C-acyltransferase (decarboxylating), EC 2.3.1.179, 2.3.1.180, 2.3.1.41
   Butyryl-ACP + Malonyl-acyl-carrierprotein- -> CO2 + 3-Oxohexanoyl-[acp] + ACP  (cytosol)
   Genes: AR543_RS05815 and AR543_RS12990 and AR543_RS19625 and AR543_RS11095 and AR543_RS11115

8. (3R)-3-Hydroxyhexanoyl-[acyl-carrier-protein]:NADP+ oxidoreductase, EC 1.1.1.100, 2.3.1.85, 2.3.1.86
   NADP + D-3-Hydroxyhexanoyl-[acp] <-> NADPH + 3-Oxohexanoyl-[acp]  (cytosol)
   Genes: AR543_RS15045 and AR543_RS12640 and AR543_RS00470 and AR543_RS18675 and AR543_RS11620 and AR543_RS12070 and AR543_RS05495 and AR543_RS05615 and AR543_RS11105 and AR543_RS09435 and AR543_RS06160 and AR543_RS02395 and AR543_RS12105 and AR543_RS19100 and AR543_RS04110 and AR543_RS21520 and AR543_RS12415 and AR543_RS20850 and AR543_RS14215 and AR543_RS06315 and AR543_RS13500 and AR543_RS01410

9. acetyl-CoA:[acyl-carrier-protein] S-acetyltransferase, EC 2.3.1.179, 2.3.1.180, 2.3.1.38
   Acetyl-CoA + ACP <-> CoA + Acetyl-ACP  (cytosol)
   Genes: AR543_RS05815 and AR543_RS12990 and AR543_RS19625 and AR543_RS11095 and AR543_RS11115

10. Acyl-[acyl-carrier-protein]:malonyl-[acyl-carrier-protein] C-acyltransferase (decarboxylating), EC 2.3.1.179, 2.3.1.180, 2.3.1.41
   Malonyl-acyl-carrierprotein- + Acetyl-ACP -> CO2 + Acetoacetyl-ACP + ACP  (cytosol)
   Genes: AR543_RS05815 and AR543_RS12990 and AR543_RS19625 and AR543_RS11095 and AR543_RS11115

11. (3R)-3-Hydroxybutanoyl-[acyl-carrier protein]:NADP+ oxidoreductase, EC 1.1.1.100, 2.3.1.85, 2.3.1.86
   NADP + (R)-3-Hydroxybutanoyl-[acyl-carrier protein] <-> NADPH + Acetoacetyl-ACP  (cytosol)
   Genes: AR543_RS15045 and AR543_RS12640 and AR543_RS00470 and AR543_RS18675 and AR543_RS11620 and AR543_RS12070 and AR543_RS05495 and AR543_RS05615 and AR543_RS11105 and AR543_RS09435 and AR543_RS06160 and AR543_RS02395 and AR543_RS12105 and AR543_RS19100 and AR543_RS04110 and AR543_RS21520 and AR543_RS12415 and AR543_RS20850 and AR543_RS14215 and AR543_RS06315 and AR543_RS13500 and AR543_RS01410

12. hexanoyl-[acyl-carrier protein]:malonyl-[acyl-carrier-protein] C-acyltransferase (decarboxylating), EC 2.3.1.179, 2.3.1.180, 2.3.1.41
   H+ + Hexanoyl-ACP + Malonyl-acyl-carrierprotein- -> CO2 + 3-oxooctanoyl-acp + ACP  (cytosol)
   Genes: AR543_RS05815 and AR543_RS12990 and AR543_RS19625 and AR543_RS11095 and AR543_RS11115

13. (3R)-3-Hydroxyoctanoyl-[acyl-carrier-protein]:NADP+ oxidoreductase, EC 1.1.1.100, 2.3.1.85, 2.3.1.86
   NADP + (R)-3-Hydroxyoctanoyl-[acyl-carrier protein] <-> NADPH + H+ + 3-oxooctanoyl-acp  (cytosol)
   Genes: AR543_RS15045 and AR543_RS12640 and AR543_RS00470 and AR543_RS18675 and AR543_RS11620 and AR543_RS12070 and AR543_RS05495 and AR543_RS05615 and AR543_RS11105 and AR543_RS09435 and AR543_RS06160 and AR543_RS02395 and AR543_RS12105 and AR543_RS19100 and AR543_RS04110 and AR543_RS12415 and AR543_RS21520 and AR543_RS20850 and AR543_RS14215 and AR543_RS06315 and AR543_RS13500 and AR543_RS01410

14. Decanoyl-[acyl-carrier protein]:malonyl-[acyl-carrier-protein] C-acyltransferase (decarboxylating), EC 2.3.1.179, 2.3.1.180, 2.3.1.41
   Decanoyl-ACP + Malonyl-acyl-carrierprotein- -> CO2 + 3-oxododecanoyl-acp + ACP  (cytosol)
   Genes: AR543_RS05815 and AR543_RS12990 and AR543_RS19625 and AR543_RS11095 and AR543_RS11115

15. (3R)-3-Hydroxydodecanoyl-[acyl-carrier-protein]:NADP+ oxidoreductase, EC 1.1.1.100, 2.3.1.85, 2.3.1.86
   NADP + D-3-Hydroxydodecanoyl-[acp] <-> NADPH + 3-oxododecanoyl-acp  (cytosol)
   Genes: AR543_RS15045 and AR543_RS12640 and AR543_RS00470 and AR543_RS18675 and AR543_RS11620 and AR543_RS12070 and AR543_RS05495 and AR543_RS05615 and AR543_RS11105 and AR543_RS09435 and AR543_RS06160 and AR543_RS02395 and AR543_RS12105 and AR543_RS19100 and AR543_RS04110 and AR543_RS21520 and AR543_RS12415 and AR543_RS20850 and AR543_RS14215 and AR543_RS06315 and AR543_RS13500 and AR543_RS01410

16. Tetradecanoyl-[acyl-carrier protein]:malonyl-[acyl-carrier-protein] C-acyltransferase (decarboxylating), EC 2.3.1.179, 2.3.1.180, 2.3.1.41
   Myristoyl-ACP + Malonyl-acyl-carrierprotein- -> CO2 + 3-oxohexadecanoyl-acp + ACP  (cytosol)
   Genes: AR543_RS05815 and AR543_RS12990 and AR543_RS19625 and AR543_RS11095 and AR543_RS11115

17. (3R)-3-Hydroxypalmitoyl-[acyl-carrier-protein]:NADP+ oxidoreductase, EC 1.1.1.100, 2.3.1.85, 2.3.1.86
   NADP + R-3-hydroxypalmitoyl-acyl-carrierprotein- <-> NADPH + 3-oxohexadecanoyl-acp  (cytosol)
   Genes: AR543_RS15045 and AR543_RS12640 and AR543_RS00470 and AR543_RS18675 and AR543_RS11620 and AR543_RS12070 and AR543_RS05495 and AR543_RS05615 and AR543_RS11105 and AR543_RS09435 and AR543_RS06160 and AR543_RS02395 and AR543_RS12105 and AR543_RS19100 and AR543_RS04110 and AR543_RS21520 and AR543_RS12415 and AR543_RS20850 and AR543_RS14215 and AR543_RS06315 and AR543_RS13500 and AR543_RS01410

18. Octanoyl-[acyl-carrier protein]:malonyl-[acyl-carrier-protein] C-acyltransferase (decarboxylating), EC 2.3.1.179, 2.3.1.180, 2.3.1.41
   Octanoyl-ACP + Malonyl-acyl-carrierprotein- -> CO2 + 3-oxodecanoyl-acp + ACP  (cytosol)
   Genes: AR543_RS05815 and AR543_RS12990 and AR543_RS19625 and AR543_RS11095 and AR543_RS11115

19. (3R)-3-Hydroxydecanoyl-[acyl-carrier-protein]:NADP+ oxidoreductase, EC 1.1.1.100, 2.3.1.85, 2.3.1.86
   NADP + (R)-3-Hydroxydecanoyl-[acyl-carrier protein] <-> NADPH + H+ + 3-oxodecanoyl-acp  (cytosol)
   Genes: AR543_RS15045 and AR543_RS12640 and AR543_RS00470 and AR543_RS18675 and AR543_RS11620 and AR543_RS12070 and AR543_RS05495 and AR543_RS05615 and AR543_RS11105 and AR543_RS09435 and AR543_RS06160 and AR543_RS02395 and AR543_RS12105 and AR543_RS19100 and AR543_RS04110 and AR543_RS12415 and AR543_RS21520 and AR543_RS20850 and AR543_RS14215 and AR543_RS06315 and AR543_RS13500 and AR543_RS01410

20. Decanoyl-[acyl-carrier protein]:malonyl-CoA C-acyltransferase(decarboxylating, oxoacyl- and enoyl-reducing), EC 1.3.1.9, 2.3.1.86
   NADH + 2 H+ + (2E)-Decenoyl-[acp] -> NAD + Decanoyl-ACP  (cytosol)
   Genes: AR543_RS19645

21. Butyryl-[acyl-carrier protein]:malonyl-CoA C-acyltransferase(decarboxylating, oxoacyl- and enoyl-reducing), EC 1.3.1.9, 2.3.1.86
   NADH + 2 H+ + But-2-enoyl-[acyl-carrier protein] -> NAD + Butyryl-ACP  (cytosol)
   Genes: AR543_RS19645

22. rxn07579, EC 1.3.1.-, 1.3.1.9
   NADH + H+ + (2E)-Octadecenoyl-[acp] <-> NAD + Stearoyl-[acyl-carrier protein]  (cytosol)
   Genes: AR543_RS19645

23. fatty-acid--CoA ligase (hexadecenoate), peroxisomal
   ATP + CoA + hexadecenoate -> PPi + AMP + Hexadecenoyl-CoA  (cytosol)
   Genes: AR543_RS14260 and AR543_RS19640 and AR543_RS10845

24. Octanoyl-[acyl-carrier protein]:malonyl-CoA C-acyltransferase(decarboxylating, oxoacyl- and enoyl-reducing), EC 1.3.1.9, 2.3.1.86
   NADH + H+ + (2E)-Octenoyl-[acp] -> NAD + Octanoyl-ACP  (cytosol)
   Genes: AR543_RS19645

25. Palmitate:CoA ligase (AMP-forming), EC 6.2.1.3
   ATP + CoA + Palmitate -> PPi + AMP + H+ + Palmitoyl-CoA  (cytosol)
   Genes: AR543_RS10845 and AR543_RS14260 and AR543_RS19640

26. Hexadecanoyl-[acyl-carrier protein]:malonyl-CoA C-acyltransferase(decarboxylating, oxoacyl- and enoyl-reducing), EC 1.3.1.9, 2.3.1.86
   NADH + H+ + (2E)-Hexadecenoyl-[acp] -> NAD + hexadecanoyl-acp  (cytosol)
   Genes: AR543_RS19645

27. Tetradecanoyl-[acyl-carrier protein]:malonyl-CoA C-acyltransferase(decarboxylating, oxoacyl- and enoyl-reducing), EC 1.3.1.9, 2.3.1.86
   NADH + 2 H+ + (2E)-Tetradecenoyl-[acp] -> NAD + Myristoyl-ACP  (cytosol)
   Genes: AR543_RS19645

28. Hexanoyl-[acyl-carrier protein]:malonyl-CoA C-acyltransferase(decarboxylating, oxoacyl- and enoyl-reducing), EC 1.3.1.9, 2.3.1.86
   NADH + H+ + (2E)-Hexenoyl-[acp] -> NAD + Hexanoyl-ACP  (cytosol)
   Genes: AR543_RS19645

Genes: AR543_RS05815, AR543_RS12990, AR543_RS19625, AR543_RS11095, AR543_RS11115, AR543_RS17100, AR543_RS17095, AR543_RS16460, AR543_RS19645, AR543_RS11100, AR543_RS15045, AR543_RS12640, AR543_RS00470, AR543_RS18675, AR543_RS11620, AR543_RS12070, AR543_RS05495, AR543_RS05615, AR543_RS11105, AR543_RS09435, AR543_RS06160, AR543_RS02395, AR543_RS12105, AR543_RS19100, AR543_RS04110, AR543_RS21520, AR543_RS12415, AR543_RS20850, AR543_RS14215, AR543_RS06315, AR543_RS13500, AR543_RS01410, AR543_RS14260, AR543_RS19640, AR543_RS10845

Subsystem: Fatty acid biosynthesis